784613.4 (emmamglass/ProbioticsAndWomensHealth): Tryptophan metabolism
Organism: Lactobacillus delbrueckii subsp. bulgaricus PB2003/044-T3-4
4 reactions and 3 genes.
The model file names no subsystems; reactions are grouped by the subsystem or pathway that their identifiers have in BiGG, VMH, KEGG or MetaCyc, so a group may be only a fragment of its pathway.
The model names genes by KEGG entries, such as boj:CBF45_12455. These are probably homologs, not this organism's own genes.

1. Arylformamidase (rxn34212_c), EC 3.5.1.9
   N-Formylkynurenine + H2O ⇌ L-Kynurenine + Formate + H+  (cytosol)
   Genes: boj:CBF45_12455

2. Aryl-formylamine amidohydrolase (rxn03362_c), EC 3.5.1.9
   5-Hydroxy-N-formylkynurenine + H2O ⇌ 5-Hydroxykynurenine + Formate + H+  (cytosol)
   Genes: boj:CBF45_12455

3. N-Formylanthranilate amidohydrolase (rxn00729_c), EC 3.5.1.9
   Formylanthranilate + H2O ⇌ Anthranilate + Formate + H+  (cytosol)
   Genes: boj:CBF45_12455

4. Indole Acetamide Hydrolase (rxn38702_c), EC 3.5.1.4
   Indole-3-acetamide + H2O → Indoleacetate + NH3  (cytosol)
   Genes: vei:Veis_0353 or lagg:B0E33_10030

Genes: boj:CBF45_12455, vei:Veis_0353, lagg:B0E33_10030